One subsystem of AGORA 1.03 Burkholderia cepacia GG4, a genome-scale metabolic model of Burkholderia cepacia GG4: 14 reactions and 24 genes.

reaction | equation | compartment | EC | gene rule | PMID
N-Acetylglucosamine 2-Epimerase | N-acetyl-D-glucosamine <-> N-acetyl-D-mannosamine | cytosol | 5.1.3.8 | g.23290.CDS.1298 | -
UDP-N-acetyl-D-glucosamine 2-epimerase (Hydrolysis) | H2O + UDP-N-acetyl-alpha-D-glucosamine(2-) <-> N-acetyl-D-mannosamine + H+ + UDP | cytosol | 3.2.1.183, 5.1.3.14, 5.1.3.7 | g.23290.CDS.2590 or g.23290.CDS.5418 | -
N-Acetylglucosamine Kinase | N-acetyl-D-glucosamine + ATP -> N-acetyl-D-glucosamine 6-phosphate(2-) + ADP + H+ | cytosol | 2.7.1.59 | - | -
N-Acetylglucosamine-6-Phosphate Deacetylase | N-acetyl-D-glucosamine 6-phosphate(2-) + H2O -> acetate + D-Glucosamine 6-phosphate | cytosol | 3.5.1.25 | g.23290.CDS.447 | -
Glucosamine-6-Phosphate Deaminase | D-Glucosamine 6-phosphate + H2O -> D-Fructose 6-phosphate + Ammonium | cytosol | 3.5.99.6 | g.23290.CDS.803 | -
Glutamine-Fructose-6-Phosphate Transaminase | D-Fructose 6-phosphate + L-glutamine -> D-Glucosamine 6-phosphate + L-glutamate(1-) | cytosol | 2.6.1.16 | 1009846.3.peg.4705 or 1009846.3.peg.481 or 1009846.3.peg.5226 or 1009846.3.peg.5228 or 1009846.3.peg.5457 | -
N-acetylmannosamine 6-phosphate epimerase | N-acetyl-D-mannosamine 6-phosphate(2-) <-> N-acetyl-D-glucosamine 6-phosphate(2-) | cytosol | 5.1.3.9 | g.23290.CDS.4801 or g.23290.CDS.6002 | -
CDPglucose 4,6-hydro-lyase | CDPglucose -> CDP-4-dehydro-6-deoxy-D-glucose + H2O | cytosol | - | g.23290.CDS.1852 | -
Hexokinase (D-Glucosamine:ATP) | ATP + D-Glucosamine -> ADP + D-Glucosamine 6-phosphate + H+ | cytosol | 2.7.1.1, 2.7.1.8 | - | -
UDP-N-Acetylglucosamine Diphosphorylase | N-Acetyl-D-glucosamine 1-phosphate + H+ + UTP -> Diphosphate + UDP-N-acetyl-alpha-D-glucosamine(2-) | cytosol | 2.7.7.23 | 1009846.3.peg.482 | -
UDP-N-acetylglucosamine 2-epimerase | UDP-N-acetyl-alpha-D-glucosamine(2-) <-> UDP-N-acetyl-D-mannosamine | cytosol | 5.1.3.14 | g.23290.CDS.2590 or g.23290.CDS.5418 | -
UDP-N-Acetylglucosamine 4-Epimerase | UDP-N-acetyl-alpha-D-glucosamine(2-) <-> UDP-N-acetyl-D-galactosamine(2-) | cytosol | 5.1.3.2, 5.1.3.7 | g.23290.CDS.5460 or g.23290.CDS.1988 or g.23290.CDS.2078 or g.23290.CDS.2175 or g.23290.CDS.4750 or g.23290.CDS.5976 or g.23290.CDS.5359 | -
UDP-N-acetylglucosamine acyltransferase | (R)-3-Hydroxytetradecanoyl-[acyl-carrier protein] + UDP-N-acetyl-alpha-D-glucosamine(2-) <-> acyl carrier protein + UDP-3-O-(3-hydroxytetradecanoyl)-N-acetylglucosamine | cytosol | 2.3.1.129 | g.23290.CDS.1049 | -
UDP-N-acetylglucosamine 1-carboxyvinyltransferase (EC 2.5.1.7) | Phosphoenolpyruvate + UDP-N-acetyl-alpha-D-glucosamine(2-) <-> phosphate + UDP-N-acetyl-3-O-(1-carboxyvinyl)-D-glucosamine | cytosol | 2.5.1.7 | g.23290.CDS.3301 or g.23290.CDS.4218 | -

Genes: g.23290.CDS.1298, g.23290.CDS.447, g.23290.CDS.4801, g.23290.CDS.6002, g.23290.CDS.1852, g.23290.CDS.803, 1009846.3.peg.4705, 1009846.3.peg.481, 1009846.3.peg.5226, 1009846.3.peg.5228, 1009846.3.peg.5457, g.23290.CDS.2590, g.23290.CDS.5418, g.23290.CDS.5460, g.23290.CDS.1988, g.23290.CDS.2078, g.23290.CDS.2175, g.23290.CDS.4750, g.23290.CDS.5976, g.23290.CDS.5359, g.23290.CDS.1049, g.23290.CDS.3301, g.23290.CDS.4218, 1009846.3.peg.482

Subsystem: Aminosugar metabolism